Cardiolipin Biosynthesis CL(20:2(11Z,14Z)/20:2(11Z,14Z)/20:5(5Z,8Z,11Z,14Z,17Z)/22:6(4Z,7Z,10Z,13Z,16Z,19Z)) (SMP0329732)

Organism: Mus musculus
Category: Metabolite Pathway / Metabolic

Description:
Cardiolipin (CL) is an important component of the inner mitochondrial membrane where it constitutes about 20% of the total lipid composition. It is essential for the optimal function of numerous enzymes that are involved in mitochondrial energy metabolism (Wikipedia). Cardiolipin biosynthesis occurs mainly in the mitochondria, but there also exists an alternative synthesis route for CDP-diacylglycerol that takes place in the endoplasmic reticulum. This second route may supplement this pathway. All membrane-localized enzymes are coloured dark green in the image. First, dihydroxyacetone phosphate (or glycerone phosphate) from glycolysis is used by the cytosolic enzyme glycerol-3-phosphate dehydrogenase [NAD(+)] to synthesize sn-glycerol 3-phosphate. Second, the mitochondrial outer membrane enzyme glycerol-3-phosphate acyltransferase esterifies an acyl-group to the sn-1 position of sn-glycerol 3-phosphate to form 1-acyl-sn-glycerol 3-phosphate (lysophosphatidic acid or LPA). Third, the enzyme 1-acyl-sn-glycerol-3-phosphate acyltransferase converts LPA into phosphatidic acid (PA or 1,2-diacyl-sn-glycerol 3-phosphate) by esterifying an acyl-group to the sn-2 position of the glycerol backbone. PA is then transferred to the inner mitochondrial membrane to continue cardiolipin synthesis. Fourth, magnesium-dependent phosphatidate cytidylyltransferase catalyzes the conversion of PA into CDP-diacylglycerol. Fifth, CDP-diacylglycerol--glycerol-3-phosphate 3-phosphatidyltransferase synthesizes phosphatidylglycerophosphate (PGP). Sixth, phosphatidylglycerophosphatase and protein-tyrosine phosphatase dephosphorylates PGP to form phosphatidylglycerol (PG). Last, cardiolipin synthase catalyzes the synthesis of cardiolipin by transferring a phosphatidyl group from a second CDP-diacylglycerol to PG. It requires a divalent metal cation cofactor.

Reactions among these elements:
1. Dihydroxyacetone phosphate + NADH => Glycerol 3-phosphate + NAD; catalyst: Glycerol-3-phosphate dehydrogenase [NAD(+)], cytoplasmic (Gpd1)
2. Eicosadienoyl-CoA + Glycerol 3-phosphate => Coenzyme A + LysoPA(20:2(11Z,14Z)/0:0); catalyst: Glycerol-3-phosphate acyltransferase (Gpam)
3. LysoPA(20:2(11Z,14Z)/0:0) + Eicosadienoyl-CoA => Coenzyme A + PA(20:2(11Z,14Z)/20:2(11Z,14Z)); catalyst: 1-Acyl-sn-glycerol-3-phosphate acyltransferase epsilon

Proteins:
Glycerol-3-phosphate dehydrogenase [NAD(+)], cytoplasmic (Gpd1, P13707); Glycerol-3-phosphate dehydrogenase [NAD(+)], cytoplasmic (Gpd1, Q5DTS5); 1-Acyl-sn-glycerol-3-phosphate acyltransferase epsilon (Agpat5, Q9D1E8); 1-acyl-sn-glycerol-3-phosphate acyltransferase epsilon (Agpat5, Q8CGN6); Phosphatidate cytidylyltransferase 2 (Cds2, Q99L43); Phosphatidate cytidylyltransferase 2 (Cds2, Q6NSU1); CDP-diacylglycerol--glycerol-3-phosphate 3-phosphatidyltransferase, mitochondrial (Pgs1, Q8BHF7); CDP-diacylglycerol--glycerol-3-phosphate 3-phosphatidyltransferase, mitochondrial (Pgs1, Q8R4R7); Phosphatidylglycerophosphatase and protein-tyrosine phosphatase 1 (Ptpmt1, Q66GT5); Phosphatidylglycerophosphatase and protein-tyrosine phosphatase 1 (Ptpmt1, Q9D622); Glycerol-3-phosphate acyltransferase; Cardiolipin synthase

Genes in the diagram:
Gpam, Crls1

Metabolites:
Coenzyme A; Cytidine monophosphate; Cytidine triphosphate; Dihydroxyacetone phosphate; Eicosadienoyl-CoA; Glycerol 3-phosphate; Hydrogen Ion; LysoPA(20:2(11Z,14Z)/0:0); NAD; NADH; PA(20:2(11Z,14Z)/20:2(11Z,14Z)); PG(16:0/16:0); Phosphate; Pyrophosphate; Water

References:
PMID 3027100, PMID 3755721, PMID 3015943, PMID 1721057, PMID 16682971, PMID 16141072